One subsystem of Path2Models BMID000000141439, a genome-scale metabolic model of Rhodopseudomonas palustris (strain ATCC BAA-98 / CGA009): 11 reactions and 17 genes.
The model assigns no subsystems; reactions are grouped by the KEGG pathway of their KEGG reaction, so a group may be only a fragment of its pathway. Arrows are two-way because the pipeline did not curate directions.

1. 4-Maleylacetoacetate cis-trans-isomerase, EC 5.2.1.2
   4-maleylacetoacetate <-> 4-fumarylacetoacetate(2-)  (intracellular)
   Genes: RPA4671

2. 4-fumarylacetoacetate fumarylhydrolase, EC 3.7.1.2
   H2O + 4-fumarylacetoacetate(2-) <-> H(+) + acetoacetate + fumarate(2-)  (intracellular)
   Genes: RPA4670

3. Homogentisate:oxygen 1,2-oxidoreductase (decyclizing), EC 1.13.11.5
   H(+) + 4-maleylacetoacetate <-> homogentisate + dioxygen  (intracellular)
   Genes: RPA4672

4. R05404, EC 1.13.11.2
   H(+) + 2-Hydroxy-6-oxoocta-2,4,7-trienoate <-> dioxygen + 3-Vinylcatechol  (intracellular)
   Genes: RPA3761

5. phenylacetonitrile aminohydrolase, EC 3.5.5.1
   2 H2O + phenylacetonitrile <-> NH4(+) + phenylacetate  (intracellular)
   Genes: RPA4166

6. 2-phenylacetamide amidohydrolase, EC 3.5.1.4
   H(+) + H2O + 2-phenylacetamide <-> H(+) + NH4(+) + phenylacetate  (intracellular)
   Genes: RPA1700 or RPA1734 or RPA3440 or RPA3628

7. R05551, EC 3.5.1.4, 3.5.1.49
   H2O + acrylamide <-> acrylate + NH4(+)  (intracellular)
   Genes: RPA1700 or RPA1734 or RPA3440 or RPA3628

8. R05509, EC 2.8.3.12
   acetate + acryloyl-CoA(4-) <-> acrylate + acetyl-CoA(4-)  (intracellular)
   Genes: RPA1029 or RPA2317 or RPA2318 or RPA4651 or RPA4652

9. Acrylonitrile aminohydrolase, EC 3.5.5.1, 3.5.5.5, 3.5.5.7
   H(+) + 2 H2O + acrylonitrile <-> H(+) + acrylate + NH4(+)  (intracellular)
   Genes: RPA1563

10. 2-phenylacetamide hydro-lyase (nitrile-forming), EC 4.2.1.84
   H2O + phenylacetonitrile <-> 2-phenylacetamide  (intracellular)
   Genes: RPA2805 or RPA2806

11. acrylamide hydro-lyase, EC 4.2.1.66, 4.2.1.84
   H2O + acrylonitrile <-> acrylamide  (intracellular)
   Genes: RPA2805 or RPA2806

Subsystem: Styrene degradation